Pathway: Polyketide sugar unit biosynthesis - Agarivorans sp. QJM3NY_29
KEGG pathway agaq00523
Organism: Agarivorans sp. QJM3NY_29 (Prokaryotes > Bacteria > other Gammaproteobacteria > Agarivorans)
Genes are placed on KEGG's reference pathway by orthology. The organism may not use every step.
Only part of this genome's gene assignments is listed here.
Class: Metabolism > Metabolism of terpenoids and polyketides

Reactions
* dTDP-glucose => dTDP-4-oxo-6-deoxy-D-glucose. dTDP-glucose <=> dTDP-4-oxo-6-deoxy-D-glucose + H2O (R06513, EC 4.2.1.46). Catalysed by dTDP-glucose 4,6-dehydratase: rfbB (ACRRS0_21540).
